SRR9206394.asm1 (Gibbons-Lab/2021_microbiome_course_data): Nicotinate and nicotinamide metabolism
Organism: an organism or community that the file does not name
3 reactions and 2 genes.
The model file names no subsystems; reactions are grouped by the subsystem or pathway that their identifiers have in BiGG, VMH, KEGG or MetaCyc, so a group may be only a fragment of its pathway.

reaction | equation | compartment | EC | gene rule | PMID
ASPO2: L-aspartate oxidase | L-Aspartate + Nicotinamide adenine dinucleotide => 2 H+ + Iminoaspartate + Nicotinamide adenine dinucleotide - reduced | cytosol | 1.4.1.21 | k141_23_75 | -
ASPO2y: L-aspartate oxidase | L-Aspartate + Nicotinamide adenine dinucleotide phosphate => 2 H+ + Iminoaspartate + Nicotinamide adenine dinucleotide phosphate - reduced | cytosol | 1.4.1.21 | k141_23_75 | -
NAPRT: NAPRTase (rev) | H+ + Nicotinate + 5-Phospho-alpha-D-ribose 1-diphosphate <=> Nicotinate D-ribonucleotide + Diphosphate | cytosol | 2.4.2.11 | k141_85_67 | -